AGORA2 Streptococcus pneumoniae GA47688, a genome-scale metabolic model of Streptococcus pneumoniae GA47688: subsystems with one or two reactions

Benzoate degradation
- 2-Hydroxymuconate ⇌ 4-Oxalocrotonate in the cytosol. 4-oxalocrotonate tautomerase (EC 5.3.2.6), encoded by SPAR103_RS09390.

Others
- H+ + NADH + L-serine + Tetrahydropteroyltri L glutamate ⇌ 5 Methyltetrahydropteroyltri L glutamate + Glycine + H2O + NAD+ in the cytosol. 5-methyltetrahydropteroyltri-l-glutamate synthesis, no gene assigned.
- H2O + Peptide-L-methionine + Oxidized thioredoxin ⇌ Peptide-L-methionine (R)-S-oxide + Reduced thioredoxin in the cytosol. Peptide-methionine thioredoxin-disulfide S-oxidoreductase, encoded by SPAR103_RS07895 or SPAR103_RS06820.

Fatty acid oxidation
- acyl carrier protein + Acetyl-CoA ⇌ Acetyl-ACP + CoA in the cytosol. Acetyl Coenzyme A Acp Transacylase (EC 2.3.1.38), encoded by SPAR103_RS05350 and SPAR103_RS05325.
- acyl carrier protein + Malonyl-CoA ⇌ CoA + Malonyl-[acyl-carrier protein] in the cytosol. Malonyl Coenzyme A-Acp Transacylase (EC 2.3.1.85), encoded by SPAR103_RS05340.

Ascorbate and aldarate metabolism
- L-ascorbate-6-phosphate + H2O → 3-keto-L-gulonate-6-phosphate + H+ in the cytosol. L-ascorbate 6-phosphate lactonase (EC 3.1.1.-), encoded by SPAR103_RS12645.
- GDP-alpha-D-mannose(2-) ⇌ GDP-L-galactose in the cytosol. GDPmannose 3,5-epimerase, no gene assigned.

Biotin metabolism
- Holocarboxylase (biotin covalent bound to Lys residue of apoC) + ATP + Bicarbonate → ADP + Carboxybiotin-carboxyl-carrier protein + H+ + phosphate in the cytosol. biotin-carboxyl-carrier-protein:carbon-dioxide ligase (ADP-forming), encoded by SPAR103_RS05365 and unknown gene and SPAR103_RS05355 and SPAR103_RS11710.

N-glycan degradation
- Dolichyl phosphate D-mannose, human liver homolog + 10 H2O ⇌ dolichyl phosphate(2-) + 10 H+ + 10 D-Mannose in the cytosol. Dolichyl-beta-D-mannosyl-phosphate dolichylphosphohydrolase, no gene assigned.

Citric acid cycle
- 2-Demethylmenaquinol 8 + Fumarate → 2-Demethylmenaquinone 8 + Succinate in the cytosol. fumarate reductase (EC 1.3.99.1), no gene assigned.

Nucleotide sugar metabolism
- dTTP + D-Glucose 1-phosphate + H+ → dTDP-glucose(2-) + Diphosphate in the cytosol. Glucose-1-Phosphate Thymidylyltransferase (EC 2.7.7.24), encoded by SPAR103_RS05105.
- dTDP-glucose(2-) → dTDP-4-dehydro-6-deoxy-alpha-D-glucose(2-) + H2O in the cytosol. DTDPglucose 4, 6-Dehydratase (EC 4.2.1.46), encoded by SPAR103_RS05115.

Lipopolysaccharide biosynthesis
- phosphate + Sucrose ⇌ D-Fructose + D-Glucose 1-phosphate in the cytosol. Glucosyltransferase IV, reversible (EC 2.4.1.-), encoded by SPAR103_RS11675.
- dTDP-4-dehydro-6-deoxy-L-mannose(2-) + H+ + NADPH ⇌ dTDP-L-rhamnose + NADP+ in the cytosol. dTDP-4-dehydrorhamnose reductase, reversible (EC 1.1.1.133), encoded by SPAR103_RS05120.

tRNA Charging
- L-Glutamyl-tRNA(Glu) + H+ + NADPH → L-Glutamate 1-semialdehyde + NADP+ + tRNA (Glu) in the cytosol. glutamyl-tRNA reductase (EC 1.2.1.70), no gene assigned.
- ATP + L-glutamate + tRNA (Glu) → AMP + L-Glutamyl-tRNA(Glu) + Diphosphate in the cytosol. Glutamyl-tRNA synthetase (EC 6.1.1.17), encoded by SPAR103_RS12910.

Miscellaneous
- CO2 + H2O ⇌ H+ + Bicarbonate in the cytosol. Carboxylic Acid Dissociation (EC 4.2.1.1), encoded by SPAR103_RS03605.
- 4 Fe2+ + 4 H+ + O2 ⇌ 4 Fe3+ + 2 H2O in the extracellular space. Fe (II):Oxygen Oxidoreductase (EC 1.16.3.1), no gene assigned.

N-glycan metabolism
- dolichyl phosphate(2-) + GDP-alpha-D-mannose(2-) → Dolichyl phosphate D-mannose, human liver homolog + GDP in the cytosol. GDPmannose:Dolichyl-Phosphate O-Beta-D-Mannosyltransferase (EC 2.4.1.83), no gene assigned.

Biosynthesis of siderophore group nonribosomal peptides
- H2O + Isochorismate → 2,3-Dihydro-2,3-dihydroxybenzoate + Pyruvate in the cytosol. isochorismatase (EC 3.3.2.1), encoded by SPAR103_RS11060.

Glyoxylate and dicarboxylate metabolism
- 2-phosphonatoglycolate(3-) + H2O → glycolate + phosphate in the cytosol. Phosphoglycolate Phosphatase (EC 3.1.3.18), encoded by SPAR103_RS03955.

Oxidative phosphorylation
- H2O + Diphosphate → H+ + 2 phosphate in the cytosol. Inorganic Diphosphatase (EC 3.6.1.1), encoded by SPAR103_RS09890.

Lipoate metabolism
- ATP + Lipoate ⇌ lipoyl-AMP(1-) + Diphosphate in the cytosol. RE1944 (EC 2.3.1.65), encoded by SPAR103_RS06145.

ROS detoxification
- 2 H+ + 2 superoxide → Hydrogen peroxide + O2 in the cytosol. Superoxide Dismutase (EC 1.15.1.1), encoded by SPAR103_RS07445.
- Hydrogen peroxide + Reduced thioredoxin → 2 H2O + Oxidized thioredoxin in the cytosol. hydrogen peroxide reductase (thioredoxin) (EC 1.11.1.7), encoded by SPAR103_RS11120.

Sulfur metabolism
- H+ + NADPH + Oxidized thioredoxin ⇌ NADP+ + Reduced thioredoxin in the cytosol. Thioredoxin reductase (EC 1.8.1.9), encoded by SPAR103_RS07260 or SPAR103_RS10045.

Methane metabolism
- formaldehyde + D-xylulose 5-phosphate(2-) ⇌ glycerone + Glyceraldehyde 3-phosphate in the cytosol. D-Xylulose-5-phosphate:formaldehyde glycolaldehydetransferase, no gene assigned.

Unassigned
- ATP + D-glycerate → 3-Phospho-D-glycerate + ADP + H+ in the cytosol. ATP:(R)-Glycerate 3-Phosphotransferase Ec:2.7.1.31, encoded by SPAR103_RS08330 or SPAR103_RS06075 or SPAR103_RS04345.